iJB785_no_zero_flux (pnnl-predictive-phenomics/syn_bmca): Porphyrin and chlorophyll metabolism
Organism: an organism or community that the file does not name
16 reactions and 16 genes.
The model file names no subsystems; reactions are grouped by the subsystem or pathway that their identifiers have in BiGG, VMH, KEGG or MetaCyc, so a group may be only a fragment of its pathway.

reaction | equation | compartment | EC | gene rule | PMID
HOXGfx: Heme oxygenase 1 (ferredoxin utilizing) | 6 Reduced ferredoxin + 8 H+ + 3 O2 + Protoheme -> Biliverdin cytosol + Carbon monoxide + 6 Oxidized ferredoxin + Fe2+ + 3 H2O | cytosol | - | SYNPCC7942_RS09425 | -
PHYFXOR: Phycocyanobilin:ferredoxin oxidoreductase | Biliverdin cytosol + 4 Reduced ferredoxin + 4 H+ -> 4 Oxidized ferredoxin + (3Z)-Phycocyanobilin | cytosol | - | SYNPCC7942_RS06275 | -
TRNFE: Transferrin: NAD+ oxidoreductase | 2 Iron (Fe3+) + NADH <-> 2 Fe2+ + H+ + NAD+ | cytosol | - | - | -
PPPGO2_1: Protoporphyrinogen oxidase (aerobic) | 3 O2 + Protoporphyrinogen IX -> 3 Hydrogen peroxide + Protoporphyrin | cytosol | - | SYNPCC7942_RS04385 | -
MPML: Mg-protoporphyrin IX magnesium-lyase | ATP + H2O + Magnesium + Protoporphyrin -> ADP + 3 H+ + Magnesium protoporphyrin + Phosphate | cytosol | 6.6.1.1 | SYNPCC7942_RS02965 and SYNPCC7942_RS10840 and SYNPCC7942_RS11555 | -
MPOMT_1: S-adenosyl-L-methionine magnesium-protoporphyrin-IX O-methyltransferase | S-Adenosyl-L-methionine + Magnesium protoporphyrin -> S-Adenosyl-L-homocysteine + Magnesium protoporphyrin IX monomethyl ester | cytosol | - | SYNPCC7942_RS02245 | -
MPOMC1_1: Magnesium-protoporphyrin-IX 13-monomethyl ester,NADPH oxygen oxidoreductase (hydroxylating) | H+ + Magnesium protoporphyrin IX monomethyl ester + NADPH + O2 -> H2O + 13(1)-Hydroxy-magnesium-protoporphyrin IX 13-monomethyl ester + NADP+ | cytosol | - | SYNPCC7942_RS09670 | -
MPOMMM: Magnesium-protoporphyrin-IX 13-monomethyl ester,NADPH oxygen oxidoreductase (hydroxylating) | H+ + 13(1)-Hydroxy-magnesium-protoporphyrin IX 13-monomethyl ester + NADPH + O2 -> 2 H2O + NADP+ + 13(1)-Oxo-magnesium-protoporphyrin IX 13-monomethyl ester | cytosol | 1.14.13.81 | SYNPCC7942_RS09670 | -
MPOMOR_1: Magnesium-protoporphyrin-IX 13-monomethyl ester NADPH oxygen oxidoreductase (hydroxylating) | H+ + NADPH + O2 + 13(1)-Oxo-magnesium-protoporphyrin IX 13-monomethyl ester -> Divinylprotochlorophyllide a + 2 H2O + NADP+ | cytosol | - | SYNPCC7942_RS09670 | -
DVOCHR_1: Divinyl protochlorophyllide a 8-vinyl-reductase | Divinylprotochlorophyllide a + H+ + NADPH -> NADP+ + Protochlorophyllide | cytosol | - | SYNPCC7942_RS06950 | -
PCHLDA650: Protochlorophyllide excitation (650nm photon) | Protochlorophyllide [cytosol] + Photon (640nm-660nm) [extracellular space] -> Excited protochlorophyllide [cytosol] | several | - | SYNPCC7942_RS12700 | -
LPOR: Light dependent protochlorophyllide oxidoreductase | H+ + NADPH + Excited protochlorophyllide -> Chlorophyllide a + NADP+ | cytosol | - | SYNPCC7942_RS12700 | -
CHPHYS: Chlorophyll a synthase | Chlorophyllide a + H+ + Phytyl diphosphate -> Chlorophyll a + Diphosphate | cytosol | 2.5.1.62 | SYNPCC7942_RS10565 | -
PC11M: Precorrin-4 C11-methyltransferase | S-Adenosyl-L-methionine + Precorrin 4 -> S-Adenosyl-L-homocysteine + H+ + Precorrin 5 | cytosol | 2.1.1.133 | SYNPCC7942_RS06300 | -
CYRDAAT: Cob(I)yrinic acid a,c-diamide adenosyltransferase | ATP + Cob(I)yrinate a,c diamide + H+ -> Adenosyl cobyrinate diamide + Inorganic triphosphate | cytosol | 2.5.1.17 | SYNPCC7942_RS04920 or SYNPCC7942_RS05500 or SYNPCC7942_RS07095 | -
PC20M: Precorrin-2 C20-methyltransferase | S-Adenosyl-L-methionine + Dihydrosirohydrochlorin -> S-Adenosyl-L-homocysteine + H+ + Precorrin 3 A | cytosol | 2.1.1.130 | SYNPCC7942_RS09400 | -